Aminobenzoate degradation - Burkholderia mallei 6
KEGG pathway bmae00627
Organism: Burkholderia mallei 6 (Prokaryotes > Bacteria > Betaproteobacteria > Burkholderia)
Genes are placed on KEGG's reference pathway by orthology. The organism may not use every step.
Class: Metabolism > Xenobiotics biodegradation and metabolism

[Anthranilate degradation, anthranilate => catechol (module M00637, complete in this genome)]
Step 1: Anthranilate => Catechol. Anthranilate + Oxygen + NADH + H+ <=> Catechol + Ammonia + CO2 + NAD+ (R00823, EC 1.14.12.1). Catalysed by anthranilate 1,2-dioxygenase large subunit: DM78_4643; anthranilate 1,2-dioxygenase small subunit: DM78_4644; anthranilate 1,2-dioxygenase ferredoxin component: ndoA (DM78_4645); anthranilate 1,2-dioxygenase ferredoxin reductase component: DM78_4646. Alternatively: Anthranilate + Oxygen + NADPH + H+ <=> Catechol + Ammonia + CO2 + NADP+ (R00825, EC 1.14.12.1). Catalysed by anthranilate 1,2-dioxygenase large subunit: DM78_4643; anthranilate 1,2-dioxygenase small subunit: DM78_4644; anthranilate 1,2-dioxygenase ferredoxin component: ndoA; anthranilate 1,2-dioxygenase ferredoxin reductase component: DM78_4646.

[Further reactions]
  Benzoyl phosphate => Benzoate. Benzoyl phosphate + H2O <=> Benzoate + Orthophosphate (R01421, EC 3.6.1.7). Catalysed by acylphosphatase: acyP (DM78_4754).
  4-Hydroxy-3-methoxy-benzaldehyde => Vanillate. 4-Hydroxy-3-methoxy-benzaldehyde + NAD+ + H2O <=> Vanillate + NADH + H+ (R05699, EC 1.2.1.67). Catalysed by vanillin dehydrogenase: DM78_3190.
  4-Hydroxybenzaldehyde => 4-Hydroxybenzoate. 4-Hydroxybenzaldehyde + NAD+ + H2O <=> 4-Hydroxybenzoate + NADH + H+ (R01293, EC 1.2.1.28). Catalysed by benzaldehyde dehydrogenase (NAD): DM78_251.
  4-Hydroxyphenylglyoxylate => 4-Hydroxybenzaldehyde. 4-Hydroxyphenylglyoxylate <=> 4-Hydroxybenzaldehyde + CO2 (R02672, EC 4.1.1.7). Catalysed by benzoylformate decarboxylase: mdlC (DM78_252).
  alpha-Oxo-benzeneacetic acid => Benzaldehyde. alpha-Oxo-benzeneacetic acid <=> Benzaldehyde + CO2 (R01764, EC 4.1.1.7). Catalysed by benzoylformate decarboxylase: mdlC.
  Benzaldehyde => Benzoate. Benzaldehyde + NAD+ + H2O <=> Benzoate + NADH + H+ (R01419, EC 1.2.1.28). Catalysed by benzaldehyde dehydrogenase (NAD): DM78_251.
  Phenol => 4-Hydroxybenzoate. 4-Hydroxybenzoate <=> Phenol + CO2 (R01238, EC 4.1.1.61). Catalysed by flavin prenyltransferase: DM78_3560.
  Crotonoyl-CoA => (S)-3-Hydroxybutanoyl-CoA. (S)-3-Hydroxybutanoyl-CoA <=> Crotonoyl-CoA + H2O (R03026, EC 4.2.1.17). Catalysed by enoyl-CoA hydratase: DM78_3601.
  Thiobenzamide => Thiobenzamide S-oxide. Thiobenzamide + Oxygen + NADPH + H+ <=> Thiobenzamide S-oxide + NADP+ + H2O (R07836, EC 1.14.13.-). Catalysed by monooxygenase: ethA (DM78_4490).
  Thiobenzamide S-oxide => Thiobenzamide S,S-dioxide. Thiobenzamide S-oxide + NADPH + H+ + Oxygen <=> Thiobenzamide S,S-dioxide + NADP+ + H2O (R07837, EC 1.14.13.-). Catalysed by monooxygenase: ethA.
  Benzamide => Benzoate. Benzamide + H2O <=> Benzoate + Ammonia (R05590, EC 3.5.1.4). Catalysed by amidase: DM78_2404, DM78_3332, DM78_4430, DM78_843.

[Other genes on the map]
  DM78_3189: P-hydroxycinnamoyl CoA hydratase/lyase [K18383; EC 4.1.2.61]

[Modules complete in this genome]
  Anthranilate degradation, anthranilate => catechol (M00637)
